# Cardiolipin Biosynthesis CL(8:0/a-15:0/i-16:0/i-24:0) (PW365152)

Organism: Homo sapiens
Category: Metabolic

## Summary
Cardiolipin (CL) is an important component of the inner mitochondrial membrane where it constitutes about 20% of the total lipid composition. It is essential for the optimal function of numerous enzymes that are involved in mitochondrial energy metabolism (Wikipedia). Cardiolipin biosynthesis occurs mainly in the mitochondria, but there also exists an alternative synthesis route for CDP-diacylglycerol that takes place in the endoplasmic reticulum. This second route may supplement this pathway. All membrane-localized enzymes are coloured dark green in the image. First, dihydroxyacetone phosphate (or glycerone phosphate) from glycolysis is used by the cytosolic enzyme glycerol-3-phosphate dehydrogenase [NAD(+)] to synthesize sn-glycerol 3-phosphate. Second, the mitochondrial outer membrane enzyme glycerol-3-phosphate acyltransferase esterifies an acyl-group to the sn-1 position of sn-glycerol 3-phosphate to form 1-acyl-sn-glycerol 3-phosphate (lysophosphatidic acid or LPA). Third, the enzyme 1-acyl-sn-glycerol-3-phosphate acyltransferase converts LPA into phosphatidic acid (PA or 1,2-diacyl-sn-glycerol 3-phosphate) by esterifying an acyl-group to the sn-2 position of the glycerol backbone. PA is then transferred to the inner mitochondrial membrane to continue cardiolipin synthesis. Fourth, magnesium-dependent phosphatidate cytidylyltransferase catalyzes the conversion of PA into CDP-diacylglycerol. Fifth, CDP-diacylglycerol--glycerol-3-phosphate 3-phosphatidyltransferase synthesizes phosphatidylglycerophosphate (PGP). Sixth, phosphatidylglycerophosphatase and protein-tyrosine phosphatase dephosphorylates PGP to form phosphatidylglycerol (PG). Last, cardiolipin synthase catalyzes the synthesis of cardiolipin by transferring a phosphatidyl group from a second CDP-diacylglycerol to PG. It requires a divalent metal cation cofactor.

## Reactions among these elements
1. Dihydroxyacetone phosphate + NADH => Glycerol 3-phosphate + NAD; catalyst: Glycerol-3-phosphate dehydrogenase [NAD(+)], cytoplasmic (GPD1)
2. Octanoyl-CoA + Glycerol 3-phosphate => Coenzyme A + LysoPA(8:0/0:0); catalyst: Glycerol-3-phosphate acyltransferase (GPAM)
3. LysoPA(8:0/0:0) + Anteisopentadecanoyl-CoA => Coenzyme A + PA(8:0/a-15:0); catalyst: 1-Acyl-sn-glycerol-3-phosphate acyltransferase epsilon

## Proteins
Glycerol-3-phosphate dehydrogenase [NAD(+)], cytoplasmic (GPD1, P21695); 1-Acyl-sn-glycerol-3-phosphate acyltransferase epsilon (AGPAT5, Q9NUQ2); Phosphatidate cytidylyltransferase 2 (CDS2, O95674); CDP-diacylglycerol--glycerol-3-phosphate 3-phosphatidyltransferase, mitochondrial (PGS1, Q32NB8); Phosphatidylglycerophosphatase and protein-tyrosine phosphatase 1 (PTPMT1, Q8WUK0); Cardiolipin synthase (CRLS1, Q9UJA2); Glycerol-3-phosphate acyltransferase

## Genes in the diagram
GPAM

## Metabolites
Anteisopentadecanoyl-CoA; CDP-DG(i-16:0/i-24:0); Coenzyme A; Cytidine monophosphate; Cytidine triphosphate; Dihydroxyacetone phosphate; Glycerol 3-phosphate; Hydrogen Ion; LysoPA(8:0/0:0); NAD; NADH; Octanoyl-CoA; PA(8:0/a-15:0); PG(16:0/16:0); Phosphate; Pyrophosphate; Water

## References
PMID 16678169, PMID 21173190, PMID 22409430, PMID 18238778